One subsystem of Results_151006_Aerobic_0.25_iMM904_NADcorrected_1127_FTHFLm_g_m_n_c (tlawrence3/Tasmanian-Devil), a genome-scale metabolic model of Saccharomyces cerevisiae S288C: 3 reactions and 10 genes.
The model file names no subsystems; reactions are grouped by the subsystem or pathway that their identifiers have in BiGG, VMH, KEGG or MetaCyc, so a group may be only a fragment of its pathway.

1. Endo 1 3 beta glucan glucohydrase
   1 3 beta D Glucan => D_Glucose  (cytosol)
   Genes: BGL2 [YGR282C]

2. Exo 1 3 beta glucan glucohydrase
   1 3 beta D Glucan => D_Glucose  (extracellular space)
   Genes: SPR1 [YOR190W] or EXG2 [YDR261C] or EXG1 [YLR300W]

3. Alpha glucosidase, EC 3.2.1.20
   Maltose => 2 D_Glucose  (cytosol)
   Genes: MAL32 [YBR299W] or MAL12 [YGR292W] or IMA4 [YJL221C] or IMA1 [YGR287C] or IMA3 [YIL172C] or IMA5 [YJL216C]

Genes: BGL2, SPR1, EXG2, EXG1, MAL32, MAL12, IMA4, IMA1, IMA3, IMA5

Subsystem: Starch and sucrose metabolism